# Microbial metabolism in diverse environments - Mandrillus leucophaeus (drill)
KEGG pathway mleu01120
Organism: Mandrillus leucophaeus (drill) (Eukaryotes > Animals > Mammals > Primates)
Genes are placed on KEGG's reference pathway by orthology. The organism may not use every step.
Class: Pathway map

Pentose phosphate pathway (Pentose phosphate cycle) (module M00004, complete in this genome):
(1) beta-D-Glucose 6-phosphate <=> D-Glucono-1,5-lactone 6-phosphate. beta-D-Glucose 6-phosphate + NADP+ <=> D-Glucono-1,5-lactone 6-phosphate + NADPH + H+ (R02736, EC 1.1.1.363, 1.1.1.49). Catalysed by glucose-6-phosphate 1-dehydrogenase: G6PD (105534279). Alternatively: beta-D-Glucose 6-phosphate + NAD+ <=> D-Glucono-1,5-lactone 6-phosphate + NADH + H+ (R10907, EC 1.1.1.363). Catalysed by glucose-6-phosphate 1-dehydrogenase: G6PD.
(2) D-Glucono-1,5-lactone 6-phosphate <=> 6-Phospho-D-gluconate. D-Glucono-1,5-lactone 6-phosphate + H2O <=> 6-Phospho-D-gluconate (R02035, EC 3.1.1.31). Catalysed by 6-phosphogluconolactonase: PGLS (105547513).
(3) 6-Phospho-D-gluconate <=> D-Ribulose 5-phosphate. 6-Phospho-D-gluconate + NADP+ <=> D-Ribulose 5-phosphate + CO2 + NADPH + H+ (R01528, EC 1.1.1.44). Catalysed by 6-phosphogluconate dehydrogenase: PGD (105551418). Alternatively: 6-Phospho-D-gluconate + NAD+ <=> D-Ribulose 5-phosphate + CO2 + NADH + H+ (R10221, EC 1.1.1.343). Catalysed by 6-phosphogluconate dehydrogenase: PGD.
(4) D-Ribulose 5-phosphate <=> D-Xylulose 5-phosphate (R01529, EC 5.1.3.1). Catalysed by ribulose-phosphate 3-epimerase: RPE (105529402).
(5) From the product of step 3: D-Ribulose 5-phosphate <=> D-Ribose 5-phosphate. D-Ribose 5-phosphate <=> D-Ribulose 5-phosphate (R01056, EC 5.3.1.6). Catalysed by ribose 5-phosphate isomerase A: RPIA (105553688).
(6) D-Ribose 5-phosphate + D-Xylulose 5-phosphate <=> Sedoheptulose 7-phosphate + D-Glyceraldehyde 3-phosphate. Sedoheptulose 7-phosphate + D-Glyceraldehyde 3-phosphate <=> D-Ribose 5-phosphate + D-Xylulose 5-phosphate (R01641, EC 2.2.1.1). Catalysed by transketolase: TKTL2 (105542432), TKT (105543982), TKTL1 (105555374).
(7) Sedoheptulose 7-phosphate + D-Glyceraldehyde 3-phosphate <=> D-Erythrose 4-phosphate + D-Fructose 6-phosphate (R08575, EC 2.2.1.2). Catalysed by transaldolase: TALDO1 (105549343).
(8) D-Erythrose 4-phosphate + D-Xylulose 5-phosphate <=> D-Fructose 6-phosphate + D-Glyceraldehyde 3-phosphate. D-Fructose 6-phosphate + D-Glyceraldehyde 3-phosphate <=> D-Erythrose 4-phosphate + D-Xylulose 5-phosphate (R01067, EC 2.2.1.1). Catalysed by transketolase: TKTL2, TKT, TKTL1.
(9) D-Fructose 6-phosphate <=> alpha-D-Glucose 6-phosphate. alpha-D-Glucose 6-phosphate <=> D-Fructose 6-phosphate (R13199, EC 5.3.1.9). Catalysed by glucose-6-phosphate isomerase: GPI (105541349).
(10) alpha-D-Glucose 6-phosphate <=> beta-D-Glucose 6-phosphate (R02739, EC 5.3.1.9). Catalysed by glucose-6-phosphate isomerase: GPI.

Reductive pentose phosphate cycle (Calvin cycle) (module M00165, partly present):
(1) CO2 + D-Ribulose 1,5-bisphosphate <=> 3-Phospho-D-glycerate. Reaction R00024. No gene is listed for this step.
(2) 3-Phospho-D-glycerate <=> 3-Phospho-D-glyceroyl phosphate. ATP + 3-Phospho-D-glycerate <=> ADP + 3-Phospho-D-glyceroyl phosphate (R01512, EC 2.7.2.3). Catalysed by phosphoglycerate kinase: PGK1 (105530780), PGK2 (105535107), 105536376.
(3) 3-Phospho-D-glyceroyl phosphate <=> D-Glyceraldehyde 3-phosphate. D-Glyceraldehyde 3-phosphate + Orthophosphate + NAD+ <=> 3-Phospho-D-glyceroyl phosphate + NADH + H+ (R01061, EC 1.2.1.12). Catalysed by glyceraldehyde 3-phosphate dehydrogenase (phosphorylating): GAPDH (105541790), 105548857.
(4) D-Glyceraldehyde 3-phosphate <=> Glycerone phosphate (R01015, EC 5.3.1.1). Catalysed by triosephosphate isomerase (TIM): 105533575, TPI1 (105541809), 105546495.
(5) D-Glyceraldehyde 3-phosphate + Glycerone phosphate <=> D-Fructose 1,6-bisphosphate. D-Fructose 1,6-bisphosphate <=> Glycerone phosphate + D-Glyceraldehyde 3-phosphate (R01068, EC 4.1.2.13). Catalysed by fructose-bisphosphate aldolase, class I: ALDOB (105546766), ALDOC (105552029).
(6) D-Fructose 1,6-bisphosphate <=> D-Fructose 6-phosphate. D-Fructose 1,6-bisphosphate + H2O <=> D-Fructose 6-phosphate + Orthophosphate (R00762, EC 3.1.3.11). Catalysed by fructose-1,6-bisphosphatase I: FBP1 (105536605), FBP2 (105536607).
(7) D-Fructose 6-phosphate + D-Glyceraldehyde 3-phosphate <=> D-Erythrose 4-phosphate + D-Xylulose 5-phosphate. Reaction R01067 (TKTL2, TKT, TKTL1), as in step 8 of module M00004.
(8) D-Erythrose 4-phosphate + Glycerone phosphate <=> Sedoheptulose 1,7-bisphosphate. Sedoheptulose 1,7-bisphosphate <=> Glycerone phosphate + D-Erythrose 4-phosphate (R01829, EC 4.1.2.13). Catalysed by fructose-bisphosphate aldolase, class I: ALDOB, ALDOC.
(9) From the product of step 7: D-Erythrose 4-phosphate + D-Fructose 6-phosphate <=> Sedoheptulose 7-phosphate + D-Glyceraldehyde 3-phosphate. Reaction R08575 (TALDO1), as in step 7 of module M00004.
(10) From the product of step 8: Sedoheptulose 1,7-bisphosphate <=> Sedoheptulose 7-phosphate. Reaction R01845. No gene is listed for this step.
(11) Sedoheptulose 7-phosphate + D-Glyceraldehyde 3-phosphate <=> D-Ribose 5-phosphate + D-Xylulose 5-phosphate. Reaction R01641 (TKTL2, TKT, TKTL1), as in step 6 of module M00004.
(12) D-Ribose 5-phosphate <=> D-Ribulose 5-phosphate. Reaction R01056 (RPIA), as in step 5 of module M00004.
(13) From the product of step 11: D-Xylulose 5-phosphate <=> D-Ribulose 5-phosphate. Reaction R01529 (RPE), as in step 4 of module M00004.
(14) D-Ribulose 5-phosphate <=> D-Ribulose 1,5-bisphosphate. Reaction R01523. No gene is listed for this step.

Further reactions:
* Acetyl-CoA <=> Malonyl-CoA. ATP + Acetyl-CoA + HCO3- <=> ADP + Orthophosphate + Malonyl-CoA (R00742, EC 6.4.1.2). Catalysed by acetyl-CoA carboxylase / biotin carboxylase 2: 105534647; acetyl-CoA carboxylase / biotin carboxylase 1: ACACA (105546896).
* 3-Hydroxypropionyl-CoA <=> Propenoyl-CoA. 3-Hydroxypropionyl-CoA <=> Propenoyl-CoA + H2O (R03045, EC 4.2.1.17). Catalysed by enoyl-CoA hydratase: ECHS1 (105540295); enoyl-CoA hydratase / 3-hydroxyacyl-CoA dehydrogenase / 3,2-trans-enoyl-CoA isomerase: EHHADH (105541035); enoyl-CoA hydratase / long-chain 3-hydroxyacyl-CoA dehydrogenase: HADHA (105534008).
* Propanoyl-CoA <=> (S)-Methylmalonyl-CoA. ATP + Propanoyl-CoA + HCO3- <=> ADP + Orthophosphate + (S)-Methylmalonyl-CoA (R01859, EC 6.4.1.3). Catalysed by propionyl-CoA carboxylase alpha subunit: PCCA (105549313); propionyl-CoA carboxylase beta subunit: PCCB (105553870).
* (S)-Methylmalonyl-CoA <=> (R)-Methylmalonyl-CoA. (R)-Methylmalonyl-CoA <=> (S)-Methylmalonyl-CoA (R02765, EC 5.1.99.1). Catalysed by methylmalonyl-CoA/ethylmalonyl-CoA epimerase: MCEE (105540149).
* (R)-Methylmalonyl-CoA <=> Succinyl-CoA (R00833, EC 5.4.99.2). Catalysed by methylmalonyl-CoA mutase: MMUT (105552623).
* Succinate <=> Fumarate. Quinone + Succinate <=> Hydroquinone + Fumarate (R02164, EC 1.3.5.1). Catalysed by succinate dehydrogenase (ubiquinone) flavoprotein subunit: SDHA (105528135), 105537465; succinate dehydrogenase (ubiquinone) iron-sulfur subunit: 105540160, SDHB (105552727); succinate dehydrogenase (ubiquinone) cytochrome b560 subunit: 105529588, SDHC (105536578), 105548772, 105550790; succinate dehydrogenase (ubiquinone) membrane anchor subunit: SDHD (105537410), 105551506.
* Fumarate <=> (S)-Malate. (S)-Malate <=> Fumarate + H2O (R01082, EC 4.2.1.2). Catalysed by fumarate hydratase, class II: FH (105546746).
* Crotonoyl-CoA <=> (S)-3-Hydroxybutanoyl-CoA. (S)-3-Hydroxybutanoyl-CoA <=> Crotonoyl-CoA + H2O (R03026, EC 4.2.1.17). Catalysed by enoyl-CoA hydratase: ECHS1; enoyl-CoA hydratase / 3-hydroxyacyl-CoA dehydrogenase / 3,2-trans-enoyl-CoA isomerase: EHHADH; enoyl-CoA hydratase / long-chain 3-hydroxyacyl-CoA dehydrogenase: HADHA.
* (S)-3-Hydroxybutanoyl-CoA <=> Acetoacetyl-CoA. (S)-3-Hydroxybutanoyl-CoA + NAD+ <=> Acetoacetyl-CoA + NADH + H+ (R01975, EC 1.1.1.35). Catalysed by 3-hydroxyacyl-CoA dehydrogenase: HADH (105546574); enoyl-CoA hydratase / 3-hydroxyacyl-CoA dehydrogenase / 3,2-trans-enoyl-CoA isomerase: EHHADH.
* Acetoacetyl-CoA <=> Acetyl-CoA. 2 Acetyl-CoA <=> CoA + Acetoacetyl-CoA (R00238, EC 2.3.1.9). Catalysed by acetyl-CoA C-acetyltransferase: ACAT2 (105536535), ACAT1 (105543015).
* Pyruvate <=> Oxaloacetate. ATP + Pyruvate + HCO3- <=> ADP + Orthophosphate + Oxaloacetate (R00344, EC 6.4.1.1). Catalysed by pyruvate carboxylase: PC (105544452).
* Oxaloacetate <=> (S)-Malate. (S)-Malate + NAD+ <=> Oxaloacetate + NADH + H+ (R00342, EC 1.1.1.37). Catalysed by malate dehydrogenase: MDH1 (105544718); malate dehydrogenase: MDH2 (105536843).
* 2-Oxoglutarate <=> Isocitrate. Isocitrate + NADP+ <=> 2-Oxoglutarate + CO2 + NADPH + H+ (R00267, EC 1.1.1.42). Catalysed by isocitrate dehydrogenase: IDH2 (105544072), 105546479, IDH1 (105549396).
* Isocitrate <=> cis-Aconitate. Isocitrate <=> cis-Aconitate + H2O (R01900, EC 4.2.1.3). Catalysed by aconitate hydratase: ACO2 (105538822), ACO1 (105539629).
* cis-Aconitate <=> Citrate. Citrate <=> cis-Aconitate + H2O (R01325, EC 4.2.1.3). Catalysed by aconitate hydratase: ACO2, ACO1.
* Citrate <=> Acetyl-CoA. ATP + Citrate + CoA <=> ADP + Orthophosphate + Acetyl-CoA + Oxaloacetate (R00352, EC 2.3.3.8). Catalysed by ATP citrate (pro-S)-lyase: ACLY (105552970).
* (2S)-Ethylmalonyl-CoA <=> (2R)-Ethylmalonyl-CoA (R09979, EC 5.1.99.1). Catalysed by methylmalonyl-CoA/ethylmalonyl-CoA epimerase: MCEE.
* Oxaloacetate + Acetyl-CoA <=> Citrate. Citrate + CoA <=> Acetyl-CoA + H2O + Oxaloacetate (R00351, EC 2.3.3.1). Catalysed by citrate synthase: CS (105529945).
* Isocitrate <=> Oxalosuccinate. Isocitrate + NADP+ <=> Oxalosuccinate + NADPH + H+ (R01899, EC 1.1.1.42). Catalysed by isocitrate dehydrogenase: IDH2, 105546479, IDH1.
* Oxalosuccinate <=> 2-Oxoglutarate. Oxalosuccinate <=> 2-Oxoglutarate + CO2 (R00268, EC 1.1.1.42). Catalysed by isocitrate dehydrogenase: IDH2, 105546479, IDH1.
* 2-Oxoglutarate <=> L-Glutamate. L-Glutamate + NADP+ + H2O <=> 2-Oxoglutarate + Ammonia + NADPH + H+ (R00248, EC 1.4.1.3). Catalysed by glutamate dehydrogenase (NAD(P)+): 105534360, 105547344.
* Glutaryl-CoA <=> Crotonoyl-CoA. Glutaryl-CoA + Electron-transferring flavoprotein <=> Crotonoyl-CoA + Reduced electron-transferring flavoprotein + CO2 (R02488, EC 1.3.8.6). Catalysed by glutaryl-CoA dehydrogenase: GCDH (105550062).
* L-2-Aminoadipate <=> 2-Oxoadipate. L-2-Aminoadipate + 2-Oxoglutarate <=> 2-Oxoadipate + L-Glutamate (R01939, EC 2.6.1.39). Catalysed by kynurenine/2-aminoadipate aminotransferase: AADAT (105530318).
* Glycine <=> L-Serine. 5,10-Methylenetetrahydrofolate + Glycine + H2O <=> Tetrahydrofolate + L-Serine (R00945, EC 2.1.2.1). Catalysed by glycine hydroxymethyltransferase: SHMT1 (105536039), SHMT2 (105545564).
* L-Serine <=> Hydroxypyruvate. L-Serine + Glyoxylate <=> Hydroxypyruvate + Glycine (R00588, EC 2.6.1.45). Catalysed by alanine-glyoxylate transaminase / serine-glyoxylate transaminase / serine-pyruvate transaminase: AGXT (105551227).
* Hydroxypyruvate <=> D-Glycerate. D-Glycerate + NAD+ <=> Hydroxypyruvate + NADH + H+ (R01388, EC 1.1.1.81). Catalysed by glyoxylate/hydroxypyruvate reductase: GRHPR (105532047).
* D-Glycerate <=> 2-Phospho-D-glycerate. D-Glycerate + ATP <=> 2-Phospho-D-glycerate + ADP (R08572, EC 2.7.1.165). Catalysed by glycerate 2-kinase: GLYCTK (105544011).
* 2-Phospho-D-glycerate <=> Phosphoenolpyruvate. 2-Phospho-D-glycerate <=> Phosphoenolpyruvate + H2O (R00658, EC 4.2.1.11). Catalysed by enolase 1/2/3: ENO1 (105540791), ENO2 (105541810), 105544606, ENO3 (105549953).
* 5-Carboxy-2-pentenoyl-CoA <=> (3S)-3-Hydroxyadipyl-CoA. 5-Carboxy-2-pentenoyl-CoA + H2O <=> (3S)-3-Hydroxyadipyl-CoA (R06942, EC 4.2.1.17). Catalysed by enoyl-CoA hydratase: ECHS1; enoyl-CoA hydratase / 3-hydroxyacyl-CoA dehydrogenase / 3,2-trans-enoyl-CoA isomerase: EHHADH; enoyl-CoA hydratase / long-chain 3-hydroxyacyl-CoA dehydrogenase: HADHA.
* (3S)-3-Hydroxyadipyl-CoA <=> 3-Oxoadipyl-CoA. (3S)-3-Hydroxyadipyl-CoA + NAD+ <=> 3-Oxoadipyl-CoA + NADH + H+ (R06941, EC 1.1.1.35). Catalysed by 3-hydroxyacyl-CoA dehydrogenase: HADH; enoyl-CoA hydratase / 3-hydroxyacyl-CoA dehydrogenase / 3,2-trans-enoyl-CoA isomerase: EHHADH.
* Oxaloacetate <=> L-Aspartate. L-Aspartate + 2-Oxoglutarate <=> Oxaloacetate + L-Glutamate (R00355, EC 2.6.1.1). Catalysed by aspartate aminotransferase, cytoplasmic: GOT1 (105537731), GOT1L1 (105549116); aspartate aminotransferase, mitochondrial: GOT2 (105549448).
* Pyruvate <=> L-Alanine. L-Alanine + 2-Oxoglutarate <=> Pyruvate + L-Glutamate (R00258, EC 2.6.1.2). Catalysed by alanine transaminase: GPT (105536333), GPT2 (105555489).
* Acetate <=> Acetyl-CoA. ATP + Acetate + CoA <=> AMP + Diphosphate + Acetyl-CoA (R00235, EC 6.2.1.1). Catalysed by acetyl-CoA synthetase: ACSS1 (105530819), ACSS2 (105533851).
* Formate + Tetrahydrofolate <=> 10-Formyltetrahydrofolate. Tetrahydrofolate + Formate + ATP <=> ADP + Orthophosphate + 10-Formyltetrahydrofolate (R00943, EC 6.3.4.3). Catalysed by methylenetetrahydrofolate dehydrogenase (NADP+) / methenyltetrahydrofolate cyclohydrolase / formyltetrahydrofolate synthetase: MTHFD1 (105538460).
* 10-Formyltetrahydrofolate <=> 5,10-Methenyltetrahydrofolate. 5,10-Methenyltetrahydrofolate + H2O <=> 10-Formyltetrahydrofolate + H+ (R01655, EC 3.5.4.9). Catalysed by methylenetetrahydrofolate dehydrogenase (NADP+) / methenyltetrahydrofolate cyclohydrolase / formyltetrahydrofolate synthetase: MTHFD1.
* 5,10-Methenyltetrahydrofolate <=> 5,10-Methylenetetrahydrofolate. 5,10-Methylenetetrahydrofolate + NADP+ <=> 5,10-Methenyltetrahydrofolate + NADPH (R01220, EC 1.5.1.5). Catalysed by methylenetetrahydrofolate dehydrogenase (NADP+) / methenyltetrahydrofolate cyclohydrolase / formyltetrahydrofolate synthetase: MTHFD1.
* (2R)-3-Sulfolactate <=> 3-Sulfopyruvate. (2R)-3-Sulfolactate + NAD+ <=> 3-Sulfopyruvate + NADH + H+ (R07136, EC 1.1.1.37). Catalysed by malate dehydrogenase: MDH1; malate dehydrogenase: MDH2.
* 3-Oxopropanoate <=> Acetyl-CoA. 3-Oxopropanoate + CoA + NAD+ <=> Acetyl-CoA + CO2 + NADH + H+ (R00705, EC 1.2.1.18, 1.2.1.27). Catalysed by malonate-semialdehyde dehydrogenase (acetylating) / methylmalonate-semialdehyde dehydrogenase: ALDH6A1 (105540821).
* 3-Oxopropanoate <=> Acetyl-CoA. 3-Oxopropanoate + CoA + NADP+ <=> Acetyl-CoA + CO2 + NADPH + H+ (R00706, EC 1.2.1.18). Catalysed by malonate-semialdehyde dehydrogenase (acetylating) / methylmalonate-semialdehyde dehydrogenase: ALDH6A1.
* Glycerone <=> Glycerone phosphate. ATP + Glycerone <=> ADP + Glycerone phosphate (R01011, EC 2.7.1.29). Catalysed by triose/dihydroxyacetone kinase / FAD-AMP lyase (cyclizing): TKFC (105549009).
* D-Fructose 6-phosphate <=> D-Fructose 1,6-bisphosphate. ATP + D-Fructose 6-phosphate <=> ADP + D-Fructose 1,6-bisphosphate (R00756, EC 2.7.1.11). Catalysed by 6-phosphofructokinase 1: PFKP (105530388), PFKM (105544941), PFKL (105555537).
* (S)-Malate <=> Pyruvate + CO2. (S)-Malate + NADP+ <=> Pyruvate + CO2 + NADPH + H+ (R00216, EC 1.1.1.40). Catalysed by malate dehydrogenase (oxaloacetate-decarboxylating)(NADP+): ME3 (105543133), ME1 (105554644).
* Sulfate <=> Adenylyl sulfate. ATP + Sulfate <=> Diphosphate + Adenylyl sulfate (R00529, EC 2.7.7.4). Catalysed by 3'-phosphoadenosine 5'-phosphosulfate synthase: PAPSS1 (105546570), PAPSS2 (105546956).
* Adenylyl sulfate <=> 3'-Phosphoadenylyl sulfate. ATP + Adenylyl sulfate <=> ADP + 3'-Phosphoadenylyl sulfate (R00509, EC 2.7.1.25). Catalysed by 3'-phosphoadenosine 5'-phosphosulfate synthase: PAPSS1, PAPSS2.
* Acetaldehyde <=> Acetate. Acetaldehyde + NAD+ + H2O <=> Acetate + NADH + H+ (R00710, EC 1.2.1.3). Catalysed by aldehyde dehydrogenase (NAD+): ALDH1B1 (105549273), ALDH2 (105552269), ALDH3A2 (105552556); aldehyde dehydrogenase family 9 member A1: ALDH9A1 (105539613); aldehyde dehydrogenase family 7 member A1: ALDH7A1 (105540550).
* Acetaldehyde <=> Acetate. Acetaldehyde + NADP+ + H2O <=> Acetate + NADPH + H+ (R00711, EC 1.2.1.5). Catalysed by aldehyde dehydrogenase (NAD(P)+): ALDH3B2 (105544484), ALDH3B1 (105544486), ALDH3A1 (105552557).
* Ethylene oxide <=> Ethylene glycol. Ethylene oxide + H2O <=> Ethylene glycol (R05842, EC 3.3.2.10). Catalysed by soluble epoxide hydrolase / lipid-phosphate phosphatase: EPHX2 (105542346).
* Glycolate <=> Glyoxylate. Glycolate + NADP+ <=> Glyoxylate + NADPH + H+ (R00465, EC 1.1.1.79). Catalysed by glyoxylate/hydroxypyruvate reductase: GRHPR.
* Glycolate <=> Glyoxylate. Glycolate + Oxygen <=> Glyoxylate + Hydrogen peroxide (R00475, EC 1.1.3.15). Catalysed by (S)-2-hydroxy-acid oxidase: HAO2 (105541271), HAO1 (105552789).
* Succinate <=> Succinyl-CoA. ITP + Succinate + CoA <=> IDP + Orthophosphate + Succinyl-CoA (R00727, EC 6.2.1.4). Catalysed by succinyl-CoA synthetase alpha subunit: SUCLG1 (105535249); succinyl-CoA synthetase beta subunit: SUCLG2 (105539898), SUCLA2 (105552840).
* Fumarate + Acetoacetate <=> 4-Fumarylacetoacetate. Acetoacetate + Fumarate <=> 4-Fumarylacetoacetate + H2O (R01364, EC 3.7.1.2). Catalysed by fumarylacetoacetase: FAH (105542266).
* Pyruvate <=> Phosphoenolpyruvate. ATP + Pyruvate <=> ADP + Phosphoenolpyruvate (R00200, EC 2.7.1.40). Catalysed by pyruvate kinase: PKM (105538680), 105553682.
* Pyruvate <=> Acetyl-CoA. Pyruvate + CoA + NAD+ <=> Acetyl-CoA + CO2 + NADH + H+ (R00209, EC 1.2.1.104). Catalysed by pyruvate dehydrogenase E1 component subunit alpha: PDHA2 (105549604), PDHA1 (105550780), 105552202; pyruvate dehydrogenase E1 component subunit beta: PDHB (105552661); dihydrolipoyl dehydrogenase: DLD (105544089); pyruvate dehydrogenase E2 component (dihydrolipoyllysine-residue acetyltransferase): DLAT (105537409).
* Succinate semialdehyde <=> Succinate. Succinate semialdehyde + NAD+ + H2O <=> Succinate + NADH + H+ (R00713, EC 1.2.1.24). Catalysed by succinate-semialdehyde dehydrogenase: ALDH5A1 (105552497).
* Oxaloacetate <=> Phosphoenolpyruvate. GTP + Oxaloacetate <=> GDP + Phosphoenolpyruvate + CO2 (R00431, EC 4.1.1.32). Catalysed by phosphoenolpyruvate carboxykinase (GTP): PCK2 (105532712), PCK1 (105538322).
* Oxaloacetate <=> Phosphoenolpyruvate. ITP + Oxaloacetate <=> IDP + Phosphoenolpyruvate + CO2 (R00726, EC 4.1.1.32). Catalysed by phosphoenolpyruvate carboxykinase (GTP): PCK2, PCK1.
* L-Glutamate <=> 2-Oxoglutarate. L-Glutamate + NAD+ + H2O <=> 2-Oxoglutarate + Ammonia + NADH + H+ (R00243, EC 1.4.1.3). Catalysed by glutamate dehydrogenase (NAD(P)+): 105534360, 105547344.
* 2-Oxoglutarate <=> Succinyl-CoA. 2-Oxoglutarate + CoA + NAD+ <=> Succinyl-CoA + CO2 + NADH + H+ (R08549, EC 1.2.1.105). Catalysed by 2-oxoglutarate dehydrogenase E1 component: OGDH (105541968), OGDHL (105547381); dihydrolipoyl dehydrogenase: DLD; 2-oxoglutarate dehydrogenase E2 component (dihydrolipoamide succinyltransferase): DLST (105540796).
* L-Glutamate <=> 4-Aminobutanoate. L-Glutamate <=> 4-Aminobutanoate + CO2 (R00261, EC 4.1.1.15). Catalysed by glutamate decarboxylase: GAD1 (105548080), 105553924, GAD2 (105555205).
* 4-Aminobutanoate <=> Succinate semialdehyde. 4-Aminobutanoate + 2-Oxoglutarate <=> Succinate semialdehyde + L-Glutamate (R01648, EC 2.6.1.19). Catalysed by 4-aminobutyrate aminotransferase / (S)-3-amino-2-methylpropionate transaminase: ABAT (105542602).
* L-Glutamate <=> L-Glutamyl-tRNA(Glu). tRNA(Glu) + L-Glutamate + ATP <=> L-Glutamyl-tRNA(Glu) + Diphosphate + AMP (R05578, EC 6.1.1.17). Catalysed by glutamyl-tRNA synthetase: EARS2 (105545139); bifunctional glutamyl/prolyl-tRNA synthetase: EPRS1 (105531757).
* 5-Aminolevulinate <=> Porphobilinogen. 2 5-Aminolevulinate <=> Porphobilinogen + 2 H2O (R00036, EC 4.2.1.24). Catalysed by porphobilinogen synthase: ALAD (105552753).
* Porphobilinogen <=> Hydroxymethylbilane. 4 Porphobilinogen + H2O <=> Hydroxymethylbilane + 4 Ammonia (R00084, EC 2.5.1.61). Catalysed by hydroxymethylbilane synthase: HMBS (105528240).
* Hydroxymethylbilane <=> Uroporphyrinogen III. Hydroxymethylbilane <=> Uroporphyrinogen III + H2O (R03165, EC 4.2.1.75). Catalysed by uroporphyrinogen-III synthase: UROS (105544146).
* Isocitrate <=> 2-Oxoglutarate. Isocitrate + NAD+ <=> 2-Oxoglutarate + CO2 + NADH + H+ (R00709, EC 1.1.1.41). Catalysed by isocitrate dehydrogenase (NAD+): IDH3B (105535481), IDH3A (105541602), IDH3G (105555357).
* 3-Phospho-D-glycerate <=> 3-Phosphonooxypyruvate. 3-Phospho-D-glycerate + NAD+ <=> 3-Phosphonooxypyruvate + NADH + H+ (R01513, EC 1.1.1.95). Catalysed by D-3-phosphoglycerate dehydrogenase / 2-oxoglutarate reductase: PHGDH (105537328).
* D-Ribose 5-phosphate <=> 5-Phospho-alpha-D-ribose 1-diphosphate. ATP + D-Ribose 5-phosphate <=> AMP + 5-Phospho-alpha-D-ribose 1-diphosphate (R01049, EC 2.7.6.1). Catalysed by ribose-phosphate pyrophosphokinase: PRPS1 (105532303), PRPS1L1 (105534958), PRPS2 (105550034).
* L-Pipecolate <=> (S)-2,3,4,5-Tetrahydropyridine-2-carboxylate. L-Pipecolate + Oxygen <=> (S)-2,3,4,5-Tetrahydropyridine-2-carboxylate + Hydrogen peroxide (R02204, EC 1.5.3.7). Catalysed by sarcosine oxidase / L-pipecolate oxidase: PIPOX (105547001).
* L-2-Aminoadipate 6-semialdehyde <=> L-2-Aminoadipate. L-2-Aminoadipate 6-semialdehyde + NAD+ + H2O <=> L-2-Aminoadipate + NADH + H+ (R03102, EC 1.2.1.31). Catalysed by aldehyde dehydrogenase family 7 member A1: ALDH7A1.
* L-2-Aminoadipate 6-semialdehyde <=> L-2-Aminoadipate. L-2-Aminoadipate 6-semialdehyde + NADP+ + H2O <=> L-2-Aminoadipate + NADPH + H+ (R03103, EC 1.2.1.31). Catalysed by aldehyde dehydrogenase family 7 member A1: ALDH7A1.
* L-Serine <=> 5,10-Methylenetetrahydromethanopterin. L-Serine + 5,6,7,8-Tetrahydromethanopterin <=> 5,10-Methylenetetrahydromethanopterin + Glycine + H2O (R09099, EC 2.1.2.1). Catalysed by glycine hydroxymethyltransferase: SHMT1, SHMT2.
* 2-Phospho-D-glycerate <=> 3-Phospho-D-glycerate (R01518, EC 5.4.2.11). Catalysed by 2,3-bisphosphoglycerate-dependent phosphoglycerate mutase: 105530911, 105534833, PGAM2 (105541938), 105548120, PGAM1 (105554091); bisphosphoglycerate/phosphoglycerate mutase: BPGM (105533670).
* alpha-D-Glucose 6-phosphate <=> beta-D-Fructose 6-phosphate (R02740, EC 5.3.1.9). Catalysed by glucose-6-phosphate isomerase: GPI.
* Homogentisate <=> 4-Maleylacetoacetate. Homogentisate + Oxygen <=> 4-Maleylacetoacetate (R02519, EC 1.13.11.5). Catalysed by homogentisate 1,2-dioxygenase: HGD (105533214).
* 4-Maleylacetoacetate <=> 4-Fumarylacetoacetate (R03181, EC 5.2.1.2). Catalysed by maleylacetoacetate isomerase: GSTZ1 (105545366).
* 3-Fumarylpyruvate <=> Fumarate + Pyruvate. 3-Fumarylpyruvate + H2O <=> Fumarate + Pyruvate (R01085, EC 3.7.1.5). Catalysed by acylpyruvate hydrolase: FAHD1 (105529738).
* Gentisate aldehyde <=> 2,5-Dihydroxybenzoate. 2,5-Dihydroxybenzoate + Hydrogen peroxide <=> Gentisate aldehyde + Oxygen + H2O (R02657, EC 1.2.3.1). Catalysed by aldehyde oxidase: 105535433, 105535434, 105535457.
* S-(Hydroxymethyl)glutathione <=> S-Formylglutathione. S-(Hydroxymethyl)glutathione + NAD+ <=> S-Formylglutathione + NADH + H+ (R06983, EC 1.1.1.284). Catalysed by S-(hydroxymethyl)glutathione dehydrogenase / alcohol dehydrogenase: ADH5 (105532366).
* S-Formylglutathione <=> Formate. S-Formylglutathione + H2O <=> Formate + Glutathione (R00527, EC 3.1.2.12). Catalysed by S-formylglutathione hydrolase: ESD (105534756).
* 5-Methyltetrahydrofolate <=> 5,10-Methylenetetrahydrofolate. 5-Methyltetrahydrofolate + NADP+ <=> 5,10-Methylenetetrahydrofolate + NADPH + H+ (R01224, EC 1.5.1.53). Catalysed by methylenetetrahydrofolate reductase (NADPH): MTHFR (105551372).
* D-Gluconic acid <=> 6-Phospho-D-gluconate. ATP + D-Gluconic acid <=> ADP + 6-Phospho-D-gluconate (R01737, EC 2.7.1.12). Catalysed by gluconokinase: IDNK (105541642).
* Xanthine <=> Urate. Xanthine + NAD+ + H2O <=> Urate + NADH + H+ (R02103, EC 1.17.1.4). Catalysed by xanthine dehydrogenase/oxidase: XDH (105533937).
* Urate <=> 5-Hydroxyisourate. Urate + Oxygen + H2O <=> 5-Hydroxyisourate + Hydrogen peroxide (R02106, EC 1.7.3.3). Catalysed by urate oxidase: 105538069.
* 5-Hydroxyisourate <=> 5-Hydroxy-2-oxo-4-ureido-2,5-dihydro-1H-imidazole-5-carboxylate. 5-Hydroxyisourate + H2O <=> 5-Hydroxy-2-oxo-4-ureido-2,5-dihydro-1H-imidazole-5-carboxylate (R06601, EC 3.5.2.17). Catalysed by 5-hydroxyisourate hydrolase: 105533689.
* Allantoate <=> (S)-Ureidoglycolate + Urea. Allantoate + H2O <=> (S)-Ureidoglycolate + Urea (R02422, EC 3.5.3.4). Catalysed by allantoicase: ALLC (105548599).
* Ammonia <=> L-Glutamine. ATP + L-Glutamate + Ammonia <=> ADP + Orthophosphate + L-Glutamine (R00253, EC 6.3.1.2). Catalysed by glutamine synthetase: GLUL (105534205).
* 1,3,7-Trimethyluric acid <=> 3,6,8-Trimethylallantoin. 1,3,7-Trimethyluric acid + Oxygen + 2 H2O <=> 3,6,8-Trimethylallantoin + CO2 + Hydrogen peroxide (R07981, EC 1.7.3.3). Catalysed by urate oxidase: 105538069.
* 3'-Phosphoadenylyl sulfate <=> Adenylyl sulfate. 3'-Phosphoadenylyl sulfate + H2O <=> Adenylyl sulfate + Orthophosphate (R00508, EC 3.1.3.7). Catalysed by 3'(2'), 5'-bisphosphate nucleotidase: BPNT1 (105531754); Golgi-resident PAP phosphatase: BPNT2 (105552071).
* Sulfite <=> Sulfate. Sulfite + Oxygen + H2O <=> Sulfate + Hydrogen peroxide (R00533, EC 1.8.3.1). Catalysed by sulfite oxidase: SUOX (105531949).
* Hydrogen sulfide <=> S-Sulfanylglutathione. Hydrogen sulfide + Glutathione + Quinone <=> S-Sulfanylglutathione + Hydroquinone (R11929, EC 1.8.5.8). Catalysed by eukaryotic sulfide quinone oxidoreductase: SQOR (105548199).
* Methanethiol <=> Hydrogen sulfide. Methanethiol + Oxygen + H2O <=> Hydrogen sulfide + Formaldehyde + Hydrogen peroxide (R01851, EC 1.8.3.4). Catalysed by methanethiol oxidase: SELENBP1 (105534726).
* Thiosulfate <=> Sulfite. Thiosulfate + Cyanide ion <=> Sulfite + Thiocyanate (R01931, EC 2.8.1.1). Catalysed by thiosulfate/3-mercaptopyruvate sulfurtransferase: TST (105538909), MPST (105538910).
* Carbamoyl phosphate <=> Ammonia + CO2. 2 ATP + Ammonia + CO2 + H2O <=> 2 ADP + Orthophosphate + Carbamoyl phosphate (R00149, EC 6.3.4.16). Catalysed by carbamoyl-phosphate synthase (ammonia): CPS1 (105529410).
* D-Glucose 1-phosphate <=> UDP-glucose. UTP + D-Glucose 1-phosphate <=> Diphosphate + UDP-glucose (R00289, EC 2.7.7.9). Catalysed by UTP--glucose-1-phosphate uridylyltransferase: UGP2 (105544715).
* UDP-glucose <=> UDP-glucuronate. UDP-glucose + H2O + 2 NAD+ <=> UDP-glucuronate + 2 NADH + 2 H+ (R00286, EC 1.1.1.22). Catalysed by UDPglucose 6-dehydrogenase: UGDH (105542150).
* O-Phospho-L-serine <=> L-Serine. O-Phospho-L-serine + H2O <=> L-Serine + Orthophosphate (R00582, EC 3.1.3.3). Catalysed by phosphoserine phosphatase: PSPH (105530985), 105532191.
* Ethanol <=> Acetaldehyde. Ethanol + NADP+ <=> Acetaldehyde + NADPH + H+ (R00746, EC 1.1.1.2). Catalysed by alcohol dehydrogenase (NADP+): AKR1A1 (105555103).
* Ethanol <=> Acetaldehyde. Ethanol + NAD+ <=> Acetaldehyde + NADH + H+ (R00754, EC 1.1.1.1). Catalysed by S-(hydroxymethyl)glutathione dehydrogenase / alcohol dehydrogenase: ADH5.
* D-Fructose <=> D-Fructose 1-phosphate. ATP + D-Fructose <=> ADP + D-Fructose 1-phosphate (R00866, EC 2.7.1.3). Catalysed by ketohexokinase: KHK (105533991).
* D-Fructose 1-phosphate <=> Glycerone phosphate. D-Fructose 1-phosphate <=> Glycerone phosphate + D-Glyceraldehyde (R02568, EC 4.1.2.13). Catalysed by fructose-bisphosphate aldolase, class I: ALDOB, ALDOC.
* alpha-D-Glucose <=> beta-D-Glucose (R01602, EC 5.1.3.3). Catalysed by aldose 1-epimerase: GALM (105551903).
* D-Glucono-1,5-lactone <=> D-Gluconic acid. D-Glucono-1,5-lactone + H2O <=> D-Gluconic acid (R01519, EC 3.1.1.17). Catalysed by gluconolactonase: RGN (105541682).
* beta-D-Glucose <=> beta-D-Glucose 6-phosphate. ATP + beta-D-Glucose <=> ADP + beta-D-Glucose 6-phosphate (R01600, EC 2.7.1.1, 2.7.1.2). Catalysed by hexokinase: HK2 (105544742), HK3 (105546723), HKDC1 (105547434), HK1 (105547435); glucokinase: GCK (105541943).
* beta-D-Glucose <=> beta-D-Glucose 6-phosphate. beta-D-Glucose + ADP <=> beta-D-Glucose 6-phosphate + AMP (R09086, EC 2.7.1.147). Catalysed by ADP-dependent glucokinase: ADPGK (105537334).
* alpha-D-Glucose <=> alpha-D-Glucose 6-phosphate. ATP + alpha-D-Glucose <=> ADP + alpha-D-Glucose 6-phosphate (R01786, EC 2.7.1.1, 2.7.1.2). Catalysed by hexokinase: HK2, HK3, HKDC1, HK1; glucokinase: GCK.
* alpha-D-Glucose <=> alpha-D-Glucose 6-phosphate. alpha-D-Glucose + ADP <=> alpha-D-Glucose 6-phosphate + AMP (R09085, EC 2.7.1.147). Catalysed by ADP-dependent glucokinase: ADPGK.
* D-Glucose 1-phosphate <=> alpha-D-Glucose 6-phosphate (R00959, EC 5.4.2.2). Catalysed by phosphoglucomutase: PGM1 (105545890); phosphoglucomutase / phosphopentomutase: PGM2 (105542131).
* Butanoyl-CoA <=> Crotonoyl-CoA. Butanoyl-CoA + FAD <=> FADH2 + Crotonoyl-CoA (R01175, EC 1.3.8.1). Catalysed by butyryl-CoA dehydrogenase: ACADS (105527946).
* Pyridoxal <=> 4-Pyridoxate. Pyridoxal + Oxygen + H2O <=> 4-Pyridoxate + Hydrogen peroxide (R01709, EC 1.2.3.1). Catalysed by aldehyde oxidase: 105535433, 105535434, 105535457.
* Pyridoxamine <=> Pyridoxal. Pyridoxamine + H2O + Oxygen <=> Pyridoxal + Ammonia + Hydrogen peroxide (R01710, EC 1.4.3.5). Catalysed by pyridoxamine 5'-phosphate oxidase: PNPO (105553319).
* Pyridoxine <=> Pyridoxal. Pyridoxine + Oxygen <=> Pyridoxal + Hydrogen peroxide (R01711, EC 1.4.3.5). Catalysed by pyridoxamine 5'-phosphate oxidase: PNPO.
* (S)-Lactate <=> Pyruvate. (S)-Lactate + NAD+ <=> Pyruvate + NADH + H+ (R00703, EC 1.1.1.27). Catalysed by L-lactate dehydrogenase: 105530691, LDHB (105531869), 105538632, LDHAL6B (105541913), 105544892, 105545075, LDHAL6A (105548741), LDHC (105548742), LDHA (105548773).
* epsilon-Caprolactone <=> 6-Hydroxyhexanoic acid. epsilon-Caprolactone + H2O <=> 6-Hydroxyhexanoic acid (R03751, EC 3.1.1.17). Catalysed by gluconolactonase: RGN.
* 6-Hydroxyhexanoic acid <=> Adipate semialdehyde. 6-Hydroxyhexanoic acid + NADP+ <=> Adipate semialdehyde + NADPH + H+ (R05231, EC 1.1.1.2). Catalysed by alcohol dehydrogenase (NADP+): AKR1A1.
* 3-Hydroxy-3-(4-methylpent-3-en-1-yl)glutaryl-CoA <=> 7-Methyl-3-oxo-6-octenoyl-CoA. 3-Hydroxy-3-(4-methylpent-3-en-1-yl)glutaryl-CoA <=> 7-Methyl-3-oxo-6-octenoyl-CoA + Acetate (R08090, EC 4.1.3.4). Catalysed by hydroxymethylglutaryl-CoA lyase: HMGCL (105538092), HMGCLL1 (105540584).
* 3-Hydroxy-5-methylhex-4-enoyl-CoA <=> 5-Methyl-3-oxo-4-hexenoyl-CoA. 3-Hydroxy-5-methylhex-4-enoyl-CoA + NAD+ <=> 5-Methyl-3-oxo-4-hexenoyl-CoA + NADH + H+ (R08094, EC 1.1.1.35). Catalysed by 3-hydroxyacyl-CoA dehydrogenase: HADH.
* O-Phospho-L-serine <=> 3-Phosphonooxypyruvate. O-Phospho-L-serine + 2-Oxoglutarate <=> 3-Phosphonooxypyruvate + L-Glutamate (R04173, EC 2.6.1.52). Catalysed by phosphoserine aminotransferase: PSAT1 (105542496).
* Protoanemonin <=> cis-Acetylacrylate. Protoanemonin + H2O <=> cis-Acetylacrylate (R05510, EC 3.1.1.45). Catalysed by carboxymethylenebutenolidase: CMBL (105538245).
* cis-4-Carboxymethylenebut-2-en-4-olide <=> 2-Maleylacetate. cis-4-Carboxymethylenebut-2-en-4-olide + H2O <=> 2-Maleylacetate (R03893, EC 3.1.1.45). Catalysed by carboxymethylenebutenolidase: CMBL.
* Chloroacetaldehyde <=> Chloroacetic acid. Chloroacetaldehyde + NAD+ + H2O <=> Chloroacetic acid + NADH + H+ (R05286, EC 1.2.1.3). Catalysed by aldehyde dehydrogenase (NAD+): ALDH1B1, ALDH2, ALDH3A2.
* trans-3-Chloro-2-propene-1-ol <=> trans-3-Chloroallyl aldehyde. trans-3-Chloro-2-propene-1-ol + NAD+ <=> trans-3-Chloroallyl aldehyde + NADH + H+ (R05233, EC 1.1.1.1). Catalysed by S-(hydroxymethyl)glutathione dehydrogenase / alcohol dehydrogenase: ADH5.
* trans-3-Chloroallyl aldehyde <=> trans-3-Chloroacrylic acid. trans-3-Chloroallyl aldehyde + H2O <=> trans-3-Chloroacrylic acid + 2 H+ (R05237, EC 1.2.1.3). Catalysed by aldehyde dehydrogenase (NAD+): ALDH1B1, ALDH2, ALDH3A2.
* cis-3-Chloro-2-propene-1-ol <=> cis-3-Chloroallyl aldehyde. cis-3-Chloro-2-propene-1-ol + NAD+ <=> cis-3-Chloroallyl aldehyde + NADH + H+ (R05234, EC 1.1.1.1). Catalysed by S-(hydroxymethyl)glutathione dehydrogenase / alcohol dehydrogenase: ADH5.
* cis-3-Chloroallyl aldehyde <=> cis-3-Chloroacrylic acid. cis-3-Chloroallyl aldehyde + H2O <=> cis-3-Chloroacrylic acid + 2 H+ (R05238, EC 1.2.1.3). Catalysed by aldehyde dehydrogenase (NAD+): ALDH1B1, ALDH2, ALDH3A2.
* Phenylacetaldehyde <=> Phenylacetic acid. Phenylacetaldehyde + NAD+ + H2O <=> Phenylacetic acid + NADH + H+ (R02536, EC 1.2.1.5). Catalysed by aldehyde dehydrogenase (NAD(P)+): ALDH3B2, ALDH3B1, ALDH3A1.
* Phenylacetaldehyde <=> Phenylacetic acid. Phenylacetaldehyde + NADP+ + H2O <=> Phenylacetic acid + NADPH + H+ (R02537, EC 1.2.1.5). Catalysed by aldehyde dehydrogenase (NAD(P)+): ALDH3B2, ALDH3B1, ALDH3A1.
* cis-2-Chloro-4-carboxymethylenebut-2-en-1,4-olide <=> 2-Chloromaleylacetate. cis-2-Chloro-4-carboxymethylenebut-2-en-1,4-olide + H2O <=> 2-Chloromaleylacetate (R05511, EC 3.1.1.45). Catalysed by carboxymethylenebutenolidase: CMBL.
* trans-4-Carboxymethylenebut-2-en-4-olide <=> 2-Maleylacetate. trans-4-Carboxymethylenebut-2-en-4-olide + H2O <=> 2-Maleylacetate (R06838, EC 3.1.1.45). Catalysed by carboxymethylenebutenolidase: CMBL.
* 2,5-Dichloro-carboxymethylenebut-2-en-4-olide <=> 2,5-Dichloro-4-oxohex-2-enedioate. 2,5-Dichloro-carboxymethylenebut-2-en-4-olide + H2O <=> 2,5-Dichloro-4-oxohex-2-enedioate (R06835, EC 3.1.1.45). Catalysed by carboxymethylenebutenolidase: CMBL.
* 1-Hydroxymethylnaphthalene <=> 1-Naphthaldehyde. 1-Hydroxymethylnaphthalene + NAD+ <=> 1-Naphthaldehyde + NADH + H+ (R06917, EC 1.1.1.1). Catalysed by S-(hydroxymethyl)glutathione dehydrogenase / alcohol dehydrogenase: ADH5.
* (2-Naphthyl)methanol <=> 2-Naphthaldehyde. (2-Naphthyl)methanol + NAD+ <=> 2-Naphthaldehyde + NADH + H+ (R06927, EC 1.1.1.1). Catalysed by S-(hydroxymethyl)glutathione dehydrogenase / alcohol dehydrogenase: ADH5.
* 2,4-Diamino-6-nitrotoluene <=> 4-Acetamido-2-amino-6-nitrotoluene. 2,4-Diamino-6-nitrotoluene + Acetyl-CoA <=> 4-Acetamido-2-amino-6-nitrotoluene + CoA (R08036, EC 2.3.1.5). Catalysed by arylamine N-acetyltransferase: NAT1 (105539373), NAT2 (105539376).
* 5-Fluoromuconolactone <=> 2-Maleylacetate. 5-Fluoromuconolactone + H2O <=> 2-Maleylacetate + Hydrofluoric acid (R08120, EC 3.1.1.45). Catalysed by carboxymethylenebutenolidase: CMBL.
* 4-Fluoromuconolactone <=> 2-Maleylacetate. 4-Fluoromuconolactone + H2O <=> 2-Maleylacetate + Hydrofluoric acid (R08121, EC 3.1.1.45). Catalysed by carboxymethylenebutenolidase: CMBL.
* L-Fucose <=> L-Fucono-1,5-lactone. L-Fucose + NAD+ <=> L-Fucono-1,5-lactone + NADH + H+ (R08926, EC 1.1.1.122). Catalysed by D-threo-aldose 1-dehydrogenase: HSD17B14 (105539206).
* L-Fuconate <=> 2-Dehydro-3-deoxy-L-fuconate. L-Fuconate <=> 2-Dehydro-3-deoxy-L-fuconate + H2O (R03688, EC 4.2.1.68). Catalysed by L-fuconate dehydratase: ENOSF1 (105551206).
* 2,3,5-Trichlorodienelactone <=> 2,3,5-Trichloromaleylacetate. 2,3,5-Trichlorodienelactone + H2O <=> 2,3,5-Trichloromaleylacetate (R09136, EC 3.1.1.45). Catalysed by carboxymethylenebutenolidase: CMBL.
* 3-Chloro-2-methyldienelactone <=> 3-Chloro-2-methylmaleylacetate. 3-Chloro-2-methyldienelactone + H2O <=> 3-Chloro-2-methylmaleylacetate (R09220, EC 3.1.1.45). Catalysed by carboxymethylenebutenolidase: CMBL.
* 2-Chloro-5-methyl-cis-dienelactone <=> 2-Chloro-5-methylmaleylacetate. 2-Chloro-5-methyl-cis-dienelactone + H2O <=> 2-Chloro-5-methylmaleylacetate (R09222, EC 3.1.1.45). Catalysed by carboxymethylenebutenolidase: CMBL.

Other genes on the map:
* AMACR (105531233): alpha-methylacyl-CoA racemase [K01796; EC 5.1.99.4]
* PDHX (105528694): dihydrolipoamide dehydrogenase-binding protein of pyruvate dehydrogenase complex [K13997]

Modules complete in this genome:
* Pentose phosphate pathway (Pentose phosphate cycle) (M00004)
* Pentose phosphate pathway, oxidative phase, glucose-6P => ribulose-5P (M00006)
* Pentose phosphate pathway, non-oxidative phase, fructose-6P => ribose-5P (M00007)
